Folate biosynthesis in an organism or community that the file does not name
Subsystem of model_Cauris2020 (icakin/Candidas), a genome-scale metabolic model of an organism or community that the file does not name. It holds 23 reactions and 8 genes.

1. Tetrahydrofolate + 2 NAD+ <=> Folate + 2 NADH + 2 H+, EC 1.5.1.3
   2 C00003_NAD+ + C00101_Tetrahydrofolate <=> C00504_Folate + 2 C00080_H+ + 2 C00004_NADH  (mitochondria)
   Genes: XP_085453666.1
   KEGG R00937

2. Dihydrofolate + NAD+ <=> Folate + NADH + H+, EC 1.5.1.3
   C00415_Dihydrofolate + C00003_NAD+ <=> C00504_Folate + C00080_H+ + C00004_NADH  (mitochondria)
   Genes: XP_085453666.1
   KEGG R02235

3. Tetrahydrofolate + NAD+ <=> Dihydrofolate + NADH + H+, EC 1.2.1.27
   C00003_NAD+ + C00101_Tetrahydrofolate <=> C00415_Dihydrofolate + C00080_H+ + C00004_NADH  (mitochondria)
   Genes: XP_085453666.1
   KEGG R00936

4. Tetrahydrofolate + NADP+ <=> Dihydrofolate + NADPH + H+, EC 1.5.1.3
   C00006_NADP+ + C00101_Tetrahydrofolate <=> C00415_Dihydrofolate + C00005_NADPH + C00080_H+  (mitochondria)
   Genes: XP_085453666.1
   KEGG R00939

5. Tetrahydrofolate + 2 NADP+ <=> Folate + 2 NADPH + 2 H+, EC 1.5.1.3
   2 C00006_NADP+ + C00101_Tetrahydrofolate <=> 2 C00005_NADPH + C00504_Folate + 2 C00080_H+  (mitochondria)
   Genes: XP_085453666.1
   KEGG R00940

6. Tetrahydrobiopterin + NADP+ <=> 7,8-Dihydrobiopterin + NADPH + H+, EC 1.5.1.3
   C00272_Tetrahydrobiopterin + C00006_NADP+ <=> C00005_NADPH + C00080_H+ + C02953_7,8-Dihydrobiopterin  (mitochondria)
   Genes: XP_085453666.1
   KEGG R11765

7. NADP+ + Dihydrofolate <=> NADPH + Folate + H+, EC 1.5.1.3
   C00415_Dihydrofolate + C00006_NADP+ <=> C00005_NADPH + C00504_Folate + C00080_H+  (mitochondria)
   Genes: XP_085453666.1
   KEGG R02236

8. ATP + Dihydropteroate + L-Glutamate => ADP + Orthophosphate + Dihydrofolate, EC 6.3.2.17
   C00002_ATP + C00921_Dihydropteroate + C00025_L-Glutamate => C00008_ADP + C00415_Dihydrofolate + C00009_Orthophosphate  (mitochondria)
   Genes: XP_085452022.1 or XP_085455393.1
   KEGG R02237

9. Chorismate + L-Glutamine <=> 4-Amino-4-deoxychorismate + L-Glutamate, EC 2.6.1.85
   C00251_Chorismate + C00064_L-Glutamine <=> C00025_L-Glutamate + C11355_4-Amino-4-deoxychorismate  (cytoplasmic)
   Genes: XP_085451789.1
   KEGG R01716

10. ATP + Tetrahydrofolate + L-Glutamate => ADP + Orthophosphate + THF-L-glutamate, EC 6.3.2.17
   C00101_Tetrahydrofolate + C00002_ATP + C00025_L-Glutamate => C00008_ADP + C09332_THF-L-glutamate + C00009_Orthophosphate  (cytoplasmic)
   Genes: XP_085455393.1
   KEGG R00942

11. ATP + Dihydropteroate + L-Glutamate => ADP + Orthophosphate + Dihydrofolate, EC 6.3.2.17, 6.3.2.12
   C00921_Dihydropteroate + C00002_ATP + C00025_L-Glutamate => C00008_ADP + C00415_Dihydrofolate + C00009_Orthophosphate  (cytoplasmic)
   Genes: XP_085452022.1 or XP_085455393.1
   KEGG R02237

12. NADP+ + Dihydrofolate <=> NADPH + Folate + H+, EC 1.5.1.3
   C00415_Dihydrofolate + C00006_NADP+ <=> C00005_NADPH + C00080_H+ + C00504_Folate  (cytoplasmic)
   Genes: XP_085453666.1
   KEGG R02236

13. 4-Amino-4-deoxychorismate => 4-Aminobenzoate + Pyruvate, EC 4.1.3.38
   C11355_4-Amino-4-deoxychorismate => C00568_4-Aminobenzoate + C00022_Pyruvate  (cytoplasmic)
   KEGG R05553

14. 6-(Hydroxymethyl)-7,8-dihydropterin + 4-Aminobenzoate <=> Dihydropteroate + H2O, EC 2.6.1.74
   C00568_4-Aminobenzoate + C01300_6-(Hydroxymethyl)-7,8-dihydropterin <=> C00921_Dihydropteroate + C00001  (cytoplasmic)
   Genes: XP_085452648.1
   KEGG R03066

15. Formamidopyrimidine nucleoside triphosphate + H2O <=> 2,5-Diaminopyrimidine nucleoside triphosphate + Formate, EC 3.5.4.16
   C05922_Formamidopyrimidine nucleoside triphosphate + C00001 <=> C05923_2,5-Diaminopyrimidine nucleoside triphosphate + C00058_Formate  (cytoplasmic)
   Genes: XP_085450867.1
   KEGG R05046

16. 2,5-Diaminopyrimidine nucleoside triphosphate <=> 2,5-Diamino-6-(5'-triphosphoryl-3',4'-trihydroxy-2'-oxopentyl)-amino-4-oxopyrimidine, EC 3.5.4.16
   C05923_2,5-Diaminopyrimidine nucleoside triphosphate <=> C06148_2,5-Diamino-6-(5'-triphosphoryl-3',4'-trihydroxy-2'-oxopentyl)-amino-4-oxopyrimidine  (cytoplasmic)
   Genes: XP_085450867.1
   KEGG R05048

17. 2,5-Diamino-6-(5'-triphosphoryl-3',4'-trihydroxy-2'-oxopentyl)-amino-4-oxopyrimidine => 7,8-Dihydroneopterin 3'-triphosphate + H2O, EC 3.5.4.16
   C06148_2,5-Diamino-6-(5'-triphosphoryl-3',4'-trihydroxy-2'-oxopentyl)-amino-4-oxopyrimidine => C04895_7,8-Dihydroneopterin 3'-triphosphate + C00001  (cytoplasmic)
   Genes: XP_085450867.1
   KEGG R04639

18. GTP + H2O => Formamidopyrimidine nucleoside triphosphate, EC 3.5.4.16
   C00044_GTP + C00001 => C05922_Formamidopyrimidine nucleoside triphosphate  (cytoplasmic)
   Genes: XP_085450867.1
   KEGG R00428

19. GTP + 3 H2O => Formate + 2,5-Diamino-6-(5-phospho-D-ribosylamino)pyrimidin-4(3H)-one + Diphosphate, EC 3.5.4.25
   C00044_GTP + 3 C00001 => C00058_Formate + C01304_2,5-Diamino-6-(5-phospho-D-ribosylamino)pyrimidin-4(3H)-one + C00013_Diphosphate  (cytoplasmic)
   Genes: XP_085450548.1
   KEGG R00425

20. 7,8-Dihydroneopterin 3'-triphosphate + 3 H2O => 7,8-Dihydroneopterin + 3 Orthophosphate, EC 3.1.3.1
   C04895_7,8-Dihydroneopterin 3'-triphosphate + 3 C00001 => C04874_7,8-Dihydroneopterin + 3 C00009_Orthophosphate  (cytoplasmic)
   Genes: XP_085451358.1
   KEGG R04620

21. 7,8-Dihydroneopterin => Glycolaldehyde + 6-(Hydroxymethyl)-7,8-dihydropterin, EC 4.1.2.25
   C04874_7,8-Dihydroneopterin => C01300_6-(Hydroxymethyl)-7,8-dihydropterin + C00266_Glycolaldehyde  (cytoplasmic)
   Genes: XP_085452648.1
   KEGG R03504

22. ATP + 6-(Hydroxymethyl)-7,8-dihydropterin <=> AMP + 6-Hydroxymethyl-7,8-dihydropterin diphosphate, EC 2.7.6.3
   C00002_ATP + C01300_6-(Hydroxymethyl)-7,8-dihydropterin <=> C00020_AMP + C04807_6-Hydroxymethyl-7,8-dihydropterin diphosphate  (cytoplasmic)
   Genes: XP_085452648.1
   KEGG R03503

23. 6-Hydroxymethyl-7,8-dihydropterin diphosphate + 4-Aminobenzoate => Diphosphate + Dihydropteroate, EC 2.5.1.15
   C00568_4-Aminobenzoate + C04807_6-Hydroxymethyl-7,8-dihydropterin diphosphate => C00921_Dihydropteroate + C00013_Diphosphate  (cytoplasmic)
   Genes: XP_085452648.1
   KEGG R03067